Terpenoid backbone biosynthesis in Pseudomonas fluorescens NCIMB 11764
Subsystem of AGORA2 Pseudomonas fluorescens NCIMB 11764, a genome-scale metabolic model of Pseudomonas fluorescens NCIMB 11764, version 2.01. It holds 14 reactions and 8 genes.
Reactions are grouped by the subsystem they have in other AGORA2 strains.

- Glyceraldehyde 3-phosphate + H+ + Pyruvate → CO2 + 1-deoxy-D-xylulose 5-phosphate in the cytoplasm. 1-deoxy-D-xylulose 5-phosphate synthase (EC 4.1.3.37), encoded by 1221522.3.4928.peg.
- 1-deoxy-D-xylulose 5-phosphate + H+ + NADPH ⇌ 2-C-methyl-D-erythritol 4-phosphate + NADP+ in the cytoplasm. 1-deoxy-D-xylulose reductoisomerase, reversible (EC 1.1.1.267), encoded by B723_RS11350.
- 2-C-methyl-D-erythritol 4-phosphate + CTP + H+ → 4-(cytidine 5-diphospho)-2-C-methyl-D-erythritol + Diphosphate in the cytoplasm. 2-C-methyl-D-erythritol 4-phosphate cytidylyltransferase (EC 2.7.7.60), encoded by B723_RS11430.
- 4-(cytidine 5-diphospho)-2-C-methyl-D-erythritol + ATP → 2-phospho-4-(cytidine 5-diphospho)-2-C-methyl-D-erythritol + ADP + H+ in the cytoplasm. 4-(cytidine 5-diphospho)-2-C-methyl-D-erythritol kinase (EC 2.7.1.148), encoded by B723_RS31590.
- 2-phospho-4-(cytidine 5-diphospho)-2-C-methyl-D-erythritol → 2-C-methyl-D-erythritol 2,4-cyclodiphosphate + CMP in the cytoplasm. 2-C-methyl-D-erythritol 2,4-cyclodiphosphate synthase (EC 4.6.1.12), encoded by B723_RS11450.
- 2-C-methyl-D-erythritol 2,4-cyclodiphosphate + NADH → 1-hydroxy-2-methyl-2-(E)-butenyl 4-diphosphate + H2O + NAD+ in the cytoplasm. 2C-methyl-D-erythritol 2,4 cyclodiphosphate dehydratase (EC 1.17.7.1), encoded by B723_RS10715.
- 1-hydroxy-2-methyl-2-(E)-butenyl 4-diphosphate + H+ + NADH → Dimethylallyl diphosphate + H2O + NAD+ in the cytoplasm. 1-hydroxy-2-methyl-2-(E)-butenyl 4-diphosphate reductase (dmpp) (EC 1.17.1.2), encoded by B723_RS00405.
- 1-hydroxy-2-methyl-2-(E)-butenyl 4-diphosphate + H+ + NADPH ⇌ Dimethylallyl diphosphate + H2O + NADP+ in the cytoplasm. 4-hydroxy-3-methylbut-2-enyl diphosphate reductase (NADP), reversible (EC 1.17.1.2), encoded by B723_RS00405.
- 1-hydroxy-2-methyl-2-(E)-butenyl 4-diphosphate + H+ + NADH → H2O + Isopentenyl diphosphate + NAD+ in the cytoplasm. 1-hydroxy-2-methyl-2-(E)-butenyl 4-diphosphate reductase (ipdp) (EC 1.17.1.2), encoded by B723_RS00405.
- all-trans-Heptaprenyl diphosphate + Isopentenyl diphosphate → all-trans-Octaprenyl diphosphate + Diphosphate in the cytoplasm. all-trans-Heptaprenyltransferase (EC 2.5.1.90), no gene assigned.
- all-trans-Hexaprenyl diphosphate + Isopentenyl diphosphate → all-trans-Heptaprenyl diphosphate + Diphosphate in the cytoplasm. trans-hexaprenyltranstransferase (EC 2.5.1.30), no gene assigned.
- Farnesyl diphosphate + 3 Isopentenyl diphosphate → all-trans-Hexaprenyl diphosphate + 3 Diphosphate in the cytoplasm. Hexaprenyl-pyrophosphate-synthase (EC 2.5.1.83), no gene assigned.
- 1-hydroxy-2-methyl-2-(E)-butenyl 4-diphosphate + H+ + NADPH → H2O + Isopentenyl diphosphate + NADP+ in the cytoplasm. isopentenyl-diphosphateNAD(P)+ oxidoreductase (EC 1.17.1.2), encoded by B723_RS00405.
- 4-hydroxybenzoate + all-trans-Nonaprenyl diphosphate; solanesyl diphosphate ⇌ Nonaprenyl-4-hydroxybenzoate + Diphosphate in the cytoplasm. solanesyl-diphosphate:4-hydroxybenzoate nonaprenyltransferase, encoded by B723_RS04425.